B_producta (DriesClose/Validation-PaRMMoSaHN): tunicamycin biosynthesis
Organism: an organism or community that the file does not name
30 reactions and 2 genes.

1. NAD+ phosphohydrolase, EC 3.6.1.23, 3.6.1.9, 3.6.1.19
   H2O + NAD => 2 H+ + AMP + Nicotinamide ribonucleotide  (cytosol)
   Genes: OCPOBL_10980
   KEGG R00103; MetaNetX MNXR101861

2. Nicotinamide ribonucleotide phosphohydrolase, EC 3.1.3.5
   H2O + Nicotinamide ribonucleotide => Phosphate + N-Ribosylnicotinamide  (cytosol)
   Genes: OCPOBL_11920
   KEGG R02323; MetaNetX MNXR101970

3. FAD nucleotidohydrolase, EC 3.6.1.23, 3.6.1.9, 3.6.1.19
   H2O + FAD => 2 H+ + AMP + FMN  (cytosol)
   Genes: OCPOBL_10980
   KEGG R00160; MetaNetX MNXR99209

4. Adenosine 5'-monophosphate phosphohydrolase, EC 3.1.3.5
   H2O + AMP => Phosphate + Adenosine  (cytosol)
   Genes: OCPOBL_11920
   KEGG R00183; MetaNetX MNXR102037

5. UDP-glucose glucophosphohydrolase, EC 3.6.1.23, 3.6.1.9, 3.6.1.19
   H2O + UDP-glucose => 2 H+ + UMP + Glucose-1-phosphate  (cytosol)
   Genes: OCPOBL_10980
   MetaNetX MNXR105070

6. Uridine 5'-monophosphate phosphohydrolase, EC 3.1.3.5
   H2O + UMP => Phosphate + Uridine  (cytosol)
   Genes: OCPOBL_11920
   KEGG R00963; MetaNetX MNXR102032

7. GTP diphosphohydrolase (diphosphate-forming), EC 3.6.1.23, 3.6.1.9, 3.6.1.19
   H2O + GTP => PPi + 2 H+ + GMP  (cytosol)
   Genes: OCPOBL_10980
   KEGG R00426; MetaNetX MNXR102052

8. Guanosine 5'-monophosphate phosphohydrolase, EC 3.1.3.5
   H2O + GMP => Phosphate + Guanosine  (cytosol)
   Genes: OCPOBL_11920
   KEGG R01227; MetaNetX MNXR100381

9. 3'-phosphoadenylyl-sulfate sulfohydrolase, EC 3.6.1.23, 3.6.1.9, 3.6.1.19
   H2O + 3-phosphoadenylylsulfate => 2 H+ + Adenosine 3-5-bisphosphate + Sulfate  (cytosol)
   Genes: OCPOBL_10980
   KEGG R00507; MetaNetX MNXR102378

10. Cytidine-5'-monophosphate phosphohydrolase, EC 3.1.3.5
   H2O + CMP => Phosphate + Cytidine  (cytosol)
   Genes: OCPOBL_11920
   KEGG R00511; MetaNetX MNXR102034

11. Uridine triphosphate pyrophosphohydrolase, EC 3.6.1.23, 3.6.1.9, 3.6.1.19
   H2O + UTP => PPi + 2 H+ + UMP  (cytosol)
   Genes: OCPOBL_10980
   KEGG R00662; MetaNetX MNXR102055

12. Inosine 5'-triphosphate pyrophosphohydrolase, EC 3.6.1.23, 3.6.1.9, 3.6.1.19
   H2O + ITP => PPi + 2 H+ + IMP  (cytosol)
   Genes: OCPOBL_10980
   KEGG R00720; MetaNetX MNXR102056

13. Inosine 5'-monophosphate phosphohydrolase, EC 3.1.3.5
   H2O + IMP => Phosphate + Inosine  (cytosol)
   Genes: OCPOBL_11920
   KEGG R01126; MetaNetX MNXR102030

14. Thymidylate 5'-phosphohydrolase, EC 3.1.3.5
   H2O + dTMP => Phosphate + Thymidine  (cytosol)
   Genes: OCPOBL_11920
   KEGG R01569; MetaNetX MNXR102035

15. 2'-Deoxycytidine 5'-monophosphate phosphohydrolase, EC 3.1.3.5
   H2O + dCMP => Phosphate + Deoxycytidine  (cytosol)
   Genes: OCPOBL_11920
   KEGG R01664; MetaNetX MNXR102033

16. 2'-Deoxyguanosine 5'-triphosphate diphosphohydrolase, EC 3.6.1.23, 3.6.1.9, 3.6.1.19
   H2O + dGTP => PPi + 2 H+ + dGMP  (cytosol)
   Genes: OCPOBL_10980
   KEGG R01855; MetaNetX MNXR102049

17. 2'-Deoxyguanosine 5'-monophosphate phosphohydrolase, EC 3.1.3.5
   H2O + dGMP => Phosphate + Deoxyguanosine  (cytosol)
   Genes: OCPOBL_11920
   KEGG R01968; MetaNetX MNXR102038

18. 2'-Deoxyadenosine 5'-monophosphate phosphohydrolase, EC 3.1.3.5
   H2O + dAMP => Phosphate + Deoxyadenosine  (cytosol)
   Genes: OCPOBL_11920
   KEGG R02088; MetaNetX MNXR102036

19. dUTP nucleotidohydrolase, EC 3.6.1.23, 3.6.1.9, 3.6.1.19
   H2O + dUTP => PPi + 2 H+ + dUMP  (cytosol)
   Genes: OCPOBL_10980
   KEGG R02100; MetaNetX MNXR97822

20. 2'-Deoxyuridine 5'-monophosphate phosphohydrolase, EC 3.1.3.5
   H2O + dUMP => Phosphate + Deoxyuridine  (cytosol)
   Genes: OCPOBL_11920
   KEGG R02102; MetaNetX MNXR102028

21. XTP pyrophosphohydrolase, EC 3.6.1.23, 3.6.1.9, 3.6.1.19
   H2O + XTP => PPi + 2 H+ + XMP  (cytosol)
   Genes: OCPOBL_10980
   KEGG R02720; MetaNetX MNXR102051

22. Xanthosine 5'-phosphate phosphohydrolase, EC 3.1.3.5
   H2O + XMP => Phosphate + Xanthosine  (cytosol)
   Genes: OCPOBL_11920
   KEGG R02719; MetaNetX MNXR102029

23. Deamino-NAD+ nucleotidohydrolase, EC 3.6.1.23, 3.6.1.9, 3.6.1.19
   H2O + Deamido-NAD => 2 H+ + AMP + Nicotinate ribonucleotide  (cytosol)
   Genes: OCPOBL_10980
   KEGG R03004; MetaNetX MNXR97624

24. Nicotinate D-ribonucleotide phosphohydrolase, EC 3.1.3.5
   H2O + Nicotinate ribonucleotide => Phosphate + Nicotinate D-ribonucleoside  (cytosol)
   Genes: OCPOBL_11920
   KEGG R03346; MetaNetX MNXR102027

25. Dephospho-CoA nucleotidohydrolase, EC 3.6.1.23, 3.6.1.9, 3.6.1.19
   H2O + Dephospho-CoA => 2 H+ + AMP + Phosphopantetheine  (cytosol)
   Genes: OCPOBL_10980
   KEGG R03036; MetaNetX MNXR97763

26. 2'-Deoxyinosine-5'-triphosphate pyrophosphohydrolase, EC 3.6.1.23, 3.6.1.9, 3.6.1.19
   H2O + dITP => PPi + 2 H+ + dIMP  (cytosol)
   Genes: OCPOBL_10980
   KEGG R03531; MetaNetX MNXR102050

27. 5'-nucleotidase (dIMP), EC 3.1.3.5
   H2O + dIMP => Phosphate + Deoxyinosine  (cytosol)
   Genes: OCPOBL_11920

28. 5'-ribonucleotide phosphohydrolase, EC 3.1.3.5
   H2O + 5'-Ribonucleotide => Phosphate + H+ + Ribonucleoside  (cytosol)
   Genes: OCPOBL_11920
   KEGG R07297; MetaNetX MNXR110972

29. Dinucleotide nucleotidohydrolase, EC 3.6.1.23, 3.6.1.9, 3.6.1.19
   H2O + Dinucleotide => 2 Mononucleotide  (cytosol)
   Genes: OCPOBL_10980
   KEGG R00056; MetaNetX MNXR106363

30. inosine triphosphate pyrophosphatase, EC 3.6.1.23, 3.6.1.9, 3.6.1.19
   H2O + 6-Thioinosine-5'-triphosphate => PPi + H+ + 6-Thioinosine 5'-monophosphate  (cytosol)
   Genes: OCPOBL_10980
   KEGG R08243; MetaNetX MNXR111800